Lipopolysaccharide biosynthesis in Campylobacter coli 111 3
Subsystem of AGORA2 Campylobacter coli 111 3, a genome-scale metabolic model of Campylobacter coli 111 3, version 2.01. It holds 30 reactions and 20 genes.

reaction | equation | compartment | EC | gene rule | PMID
KDOPSr: 3-deoxy-D-manno-octulosonic-acid 8-phosphate synthease, reversible | D-Arabinose 5-phosphate + Water + Phosphoenolpyruvate <-> 3-Deoxy-D-manno-octulosonate 8-phosphate + hydrogenphosphate | cytosol | 2.5.1.55 | CCO1_RS06055 | -
KDOPP: 3-deoxy-manno-octulosonate-8-phosphatase | Water + 3-Deoxy-D-manno-octulosonate 8-phosphate -> 3-Deoxy-D-manno-2-octulosonate + hydrogenphosphate | cytosol | 3.1.3.45 | CCO1_RS03170 or FOC43_RS04305 [WP_002776387.1] | -
KDOCT2: 3-deoxy-manno-octulosonate cytidylyltransferase | CTP + 3-Deoxy-D-manno-2-octulosonate -> CMP-3-deoxy-D-manno-octulosonate + Diphosphate | cytosol | 2.7.7.38 | (WP_002780354.1 or CCO1_RS07315) or (WP_002780542.1 or CCO1_RS06660) | -
CDOSKT: 3-deoxy-D-manno-octulosonic acid transferase | CMP-3-deoxy-D-manno-octulosonate + KDO-lipid IV(A) <-> CMP + proton + KDO(2)-lipid IV(A) | cytosol | 2.4.99.13 | - | -
EDTXS1: Endotoxin Synthesis (lauroyl transferase) | Dodecanoyl-ACP (n-C12:0ACP) + KDO(2)-lipid IV(A) -> acyl carrier protein + KDO(2)-lipid IV(A) with laurate | cytosol | 2.3.1.- | CCO1_RS06395 | -
EDTXS2: Endotoxin Synthesis (myristoyl transferase) | KDO(2)-lipid IV(A) with laurate + Myristoyl-ACP (n-C14:0ACP) -> acyl carrier protein + KDO(2)-lipid (A) | cytosol | 2.3.1.- | - | -
HEPT1: heptosyltransferase I (LPS core synthesis) | ADP-L-glycero-D-manno-heptose + KDO(2)-lipid (A) -> ADP + proton + heptosyl-kdo2-lipidA | cytosol | 2.4.1.- | WP_002780638.1 or CCO1_RS06390 | -
HEPT2: heptosyltransferase II (LPS core synthesis) | ADP-L-glycero-D-manno-heptose + heptosyl-kdo2-lipidA -> ADP + proton + heptosyl-heptosyl-kdo2-lipidA | cytosol | 2.4.1.- | CCO1_RS06450 | -
HEPK1: LPS heptose kinase I (LPS core synthesis) | ATP + heptosyl-heptosyl-kdo2-lipidA -> ADP + proton + phospho-heptosyl-heptosyl-kdo2-lipidA | cytosol | 2.7.1.166 | - | -
HEPT3: heptosyltransferase III (LPS core synthesis) | ADP-L-glycero-D-manno-heptose + phospho-heptosyl-heptosyl-kdo2-lipidA -> ADP + proton + heptosyl-phospho-heptosyl-heptosyl-kdo2-lipidA | cytosol | 2.4.1.- | - | -
HEPK2: LPS heptose kinase II (LPS core synthesis) | ATP + heptosyl-phospho-heptosyl-heptosyl-kdo2-lipidA -> ADP + proton + phospho-heptosyl-phospho-heptosyl-heptosyl-kdo2-lipidA | cytosol | 2.7.1.167 | - | -
MOAT3C: 3-deoxy-D-manno-octulosonic acid transferase III (LPS core biosynthesis) | CMP-3-deoxy-D-manno-octulosonate + phospho-heptosyl-phospho-heptosyl-heptosyl-kdo2-lipidA -> CMP + proton + kdo-phospho-heptosyl-phospho-heptosyl-heptosyl-kdo2-lipidA | cytosol | 2.4.99.12 | - | -
RHAT1: rhamnosyltransferase I (LPS core biosynthesis) | dTDP-L-rhamnose + kdo-phospho-heptosyl-phospho-heptosyl-heptosyl-kdo2-lipidA -> dTDP + proton + inner core oligosaccharide lipid A (E coli) | cytosol | 2.4.1.- | - | -
GLCTR1: glucosyltransferase I (LPS core synthesis) | inner core oligosaccharide lipid A (E coli) + UDPglucose -> glucosyl-inner core oligosaccharide lipid A + proton + UDP | cytosol | 2.4.1.- | - | -
GALT1: galactosyltransferase I (LPS core synthesis) | glucosyl-inner core oligosaccharide lipid A + UDPglucose -> galactosyl-glucosyl-inner core oligosaccharide lipid A + proton + UDP | cytosol | 2.4.1.- | - | -
GLCTR2: glucosyltransferase II (LPS core synthesis) | galactosyl-glucosyl-inner core oligosaccharide lipid A + UDPglucose -> glucosyl-galactosyl-glucosyl-inner core oligosaccharide lipid A + proton + UDP | cytosol | 2.4.1.- | - | -
GLCTR3: glucosyltransferase III (LPS core synthesis) | glucosyl-galactosyl-glucosyl-inner core oligosaccharide lipid A + UDPglucose -> glucosyl-glucosyl-galactosyl-glucosyl-inner core oligosaccharide lipid A + proton + UDP | cytosol | 2.4.1.- | - | -
HEPT4: heptosyltransferase IV (LPS core synthesis) | ADP-L-glycero-D-manno-heptose + glucosyl-glucosyl-galactosyl-glucosyl-inner core oligosaccharide lipid A -> ADP + core oligosaccharide lipid A + proton | cytosol | 2.4.1.56 | - | -
MOAT: 3-deoxy-D-manno-octulosonic acid transferase | CMP-3-deoxy-D-manno-octulosonate + 2,3,23-Tetrakis(beta-hydroxymyristoyl)-D-glucosaminyl-1,6-beta-D-glucosamine 1,4-bisphosphate -> CMP + proton + KDO-lipid IV(A) | cytosol | 2.4.99.12 | - | -
S7PIr: sedoheptulose 7-phosphate isomerase (reversible) | Sedoheptulose 7-phosphate <-> D-Glycero-D-manno-heptose 7-phosphate | cytosol | 5.3.1.- | - | -
GMHEPK: D-glycero-D-manno-heptose 7-phosphate kinase | ATP + D-Glycero-D-manno-heptose 7-phosphate -> ADP + D-Glycero-D-manno-heptose 1,7-bisphosphate + proton | cytosol | 2.7.1.167, 2.7.7.70 | - | -
GMHEPPA: D-glycero-D-manno-heptose 1,7-bisphosphate phosphatase | D-Glycero-D-manno-heptose 1,7-bisphosphate + Water -> D-Glycero-D-manno-heptose 1-phosphate + hydrogenphosphate | cytosol | 3.1.3.82, 3.1.3.83 | CCO1_RS06470 | -
GMHEPAT: D-glycero-D-manno-hepose 1-phosphate adenyltransferase | ATP + D-Glycero-D-manno-heptose 1-phosphate + proton -> ADP-D-glycero-D-manno-heptose + Diphosphate | cytosol | 2.7.1.167, 2.7.7.70 | - | -
AGMHE: ADP-D-glycero-D-manno-heptose epimerase | ADP-D-glycero-D-manno-heptose -> ADP-L-glycero-D-manno-heptose | cytosol | 5.1.3.20 | CCO1_RS06465 | -
TDPDRRr: dTDP-4-dehydrorhamnose reductase, reversible | dTDP-4-dehydro-6-deoxy-L-mannose(2-) + proton + Nicotinamide adenine dinucleotide phosphate - reduced <-> dTDP-L-rhamnose + Nicotinamide adenine dinucleotide phosphate | cytosol | 1.1.1.133 | - | -
UHGADA: UDP-3-O-acetylglucosamine deacetylase | Water + UDP-3-O-(3-hydroxytetradecanoyl)-N-acetylglucosamine -> Acetate + UDP-3-O-(3-hydroxytetradecanoyl)-D-glucosamine | cytosol | 3.5.1.108 | lpxC [WP_002778660.1] or CCO1_RS08005 | -
U23GAAT: UDP-3-O-(3-hydroxymyristoyl)glucosamine acyltransferase | (R)-3-Hydroxytetradecanoyl-[acyl-carrier protein] + UDP-3-O-(3-hydroxytetradecanoyl)-D-glucosamine -> acyl carrier protein + proton + UDP-2,3-bis(3-hydroxytetradecanoyl)glucosamine | cytosol | 2.3.1.191 | CCO1_RS01700 | -
LPADSS: Lipid A disaccaride synthase | 2,3-Bis(3-hydroxytetradecanoyl)-beta-D-glucosaminyl 1-phosphate + UDP-2,3-bis(3-hydroxytetradecanoyl)glucosamine -> proton + Lipid A Disaccharide + UDP | cytosol | 2.4.1.182 | CCO1_RS01510 or WP_002778080.1 | -
TDSK: Tetraacyldisaccharide 4kinase | ATP + Lipid A Disaccharide -> ADP + proton + 2,3,23-Tetrakis(beta-hydroxymyristoyl)-D-glucosaminyl-1,6-beta-D-glucosamine 1,4-bisphosphate | cytosol | 2.7.1.130 | CCO1_RS07325 or FOC43_RS03620 [WP_002776725.1] | -
USHD: UDP-sugar hydrolase | Water + UDP-2,3-bis(3-hydroxytetradecanoyl)glucosamine -> 2 proton + 2,3-Bis(3-hydroxytetradecanoyl)-beta-D-glucosaminyl 1-phosphate + UMP | cytosol | 3.6.1.45 | - | -